AGORA2 Lactobacillus acidipiscis DSM 15836: Squalene and cholesterol synthesis
Organism: Lactobacillus acidipiscis DSM 15836
5 reactions and 6 genes.
Reactions are grouped by the subsystem they have in other AGORA2 strains.

1. Hydroxymethylglutaryl CoA synthase, EC 2.3.3.10
   CoA + H+ + Hydroxymethylglutaryl-CoA <=> Acetoacetyl-CoA + Acetyl-CoA + H2O  (cytoplasm)
   Genes: FC65_RS02385

2. Mevalonate Kinase (ATP) Cytosol
   ATP + (R)-mevalonate => (R)-5-phosphonatomevalonate(3-) + ADP + H+  (cytoplasm)
   Genes: FC65_RS00580

3. Phosphomevalonate Kinase, Cytosol
   (R)-5-phosphonatomevalonate(3-) + ATP => (R)-5-Diphosphomevalonate + ADP  (cytoplasm)
   Genes: FC65_RS00590

4. Diphosphomevalonate Decarboxylase, Cytosol
   (R)-5-Diphosphomevalonate + ATP => ADP + CO2 + Isopentenyl diphosphate + phosphate  (cytoplasm)
   Genes: FC65_RS00585

5. Isopentenyl-Diphosphate D-Isomerase, EC 5.3.3.2
   Isopentenyl diphosphate <=> Dimethylallyl diphosphate  (cytoplasm)
   Genes: FC65_RS01390 or FC65_RS00595